One subsystem of Path2Models BMID000000142549, a genome-scale metabolic model of Streptococcus parasanguinis FW213: 3 reactions and 3 genes.
The model assigns no subsystems; reactions are grouped by the KEGG pathway of their KEGG reaction, so a group may be only a fragment of its pathway. Arrows are two-way because the pipeline did not curate directions.

reaction | equation | compartment | EC | gene rule | PMID
5,10-Methylenetetrahydrofolate:glycine hydroxymethyltransferase | (6R)-5,10-methylenetetrahydrofolate + H2O + glycine ⇌ L-serine + (6S)-5,6,7,8-tetrahydrofolate | intracellular | 2.1.2.1 | Spaf_1033 | -
L-aspartate:ammonia ligase (AMP-forming) | H(+) + diphosphate(3-) + AMP + L-asparagine zwitterion ⇌ NH4(+) + ATP + L-aspartate(1-) | intracellular | 6.3.1.1, 6.3.5.4 | Spaf_0564 or Spaf_1664 | -
L-Asparagine amidohydrolase | NH4(+) + L-aspartate(1-) ⇌ L-asparagine zwitterion + H2O | intracellular | 3.5.1.1, 3.5.1.38, 3.5.5.4 | Spaf_1664 or Spaf_0564 | -

Subsystem: Cyanoamino acid metabolism